Nucleotide Salvage Pathway in an organism or community that the file does not name
Subsystem of NP_bin_60_pep (JianfengLiu1/Biohydrogen_GEMs_iMeta), a genome-scale metabolic model of an organism or community that the file does not name. It holds 88 reactions and 31 genes.
The model file names no subsystems; reactions are grouped by the subsystem or pathway that their identifiers have in BiGG, VMH, KEGG or MetaCyc, so a group may be only a fragment of its pathway.

reaction | equation | compartment | EC | gene rule | PMID
23PDE2pp: 2',3'-cyclic-nucleotide phosphodiesterase (UMP) (periplasm) | 2',3'-Cyclic UMP + H2O → 3 UMP + H+ | periplasm | 3.1.4.16 | NP_bin_60_GM001090 | -
3NTD2pp: 3'-nucleotidase (UMP) (periplasm) | 3 UMP + H2O → Phosphate + Uridine | periplasm | 3.1.3.6 | NP_bin_60_GM001090 | -
23PDE4pp: 2',3'-cyclic-nucleotide phosphodiesterase (CMP) (periplasm) | 2',3'-Cyclic CMP + H2O → 3 CMP + H+ | periplasm | 3.1.4.16 | NP_bin_60_GM001090 | -
3NTD4pp: 3'-nucleotidase (CMP) (periplasm) | 3 CMP + H2O → Cytidine + Phosphate | periplasm | 3.1.3.6 | NP_bin_60_GM001090 | -
23PDE7pp: 2',3'-cyclic-nucleotide phosphodiesterase (AMP) (periplasm) | 2',3'-Cyclic AMP + H2O → 3 AMP + H+ | periplasm | 3.1.4.16 | NP_bin_60_GM001090 | -
3NTD7pp: 3'-nucleotidase (AMP) (periplasm) | 3 AMP + H2O → Adenosine + Phosphate | periplasm | 3.1.3.6 | NP_bin_60_GM001090 | -
23PDE9pp: 2',3'-cyclic-nucleotide phosphodiesterase (GMP) (periplasm) | 2',3'-Cyclic GMP + H2O → Guanosine 3 phosphate + H+ | periplasm | 3.1.4.16 | NP_bin_60_GM001090 | -
3NTD9pp: 3'-nucleotidase (GMP) (periplasm) | Guanosine 3 phosphate + H2O → Guanosine + Phosphate | periplasm | 3.1.3.6 | NP_bin_60_GM001090 | -
ADK1: Adenylate kinase | AMP + ATP ⇌ 2 ADP | cytosol | 2.7.4.3 | NP_bin_60_GM000217 | -
ADK3: Adentylate kinase (GTP) | AMP + GTP ⇌ ADP + GDP | cytosol | 2.7.4.10, 2.7.4.4 | NP_bin_60_GM000217 or NP_bin_60_GM000782 | -
ADNCYC: Adenylate cyclase | ATP → CAMP + Diphosphate | cytosol | 4.6.1.1 | - | -
PDE1: 3',5'-cyclic-nucleotide phosphodiesterase | CAMP + H2O → AMP + H+ | cytosol | 3.1.4.17, 3.1.4.53 | NP_bin_60_GM000679 | -
AMPN: AMP nucleosidase | AMP + H2O → Adenine + Alpha-D-Ribose 5-phosphate | cytosol | 3.2.2.4 | NP_bin_60_GM001605 | -
ADD: Adenine deaminase | Adenine + H2O + H+ → Hypoxanthine + Ammonium | cytosol | 3.5.4.2 | NP_bin_60_GM001612 | -
HXPRT: Hypoxanthine phosphoribosyltransferase (Hypoxanthine) | Hypoxanthine + 5-Phospho-alpha-D-ribose 1-diphosphate → IMP + Diphosphate | cytosol | 2.4.2.8 | NP_bin_60_GM001295 | -
PUNP5: Purine-nucleoside phosphorylase (Inosine) | Inosine + Phosphate ⇌ Hypoxanthine + Alpha-D-Ribose 1-phosphate | cytosol | 2.4.2.1, 2.4.2.15 | NP_bin_60_GM001301 | -
PUNP6: Purine-nucleoside phosphorylase (Deoxyinosine) | Deoxyinosine + Phosphate ⇌ 2-Deoxy-D-ribose 1-phosphate + Hypoxanthine | cytosol | 2.4.2.1, 2.4.2.4 | NP_bin_60_GM001301 | -
DURIPP: Deoxyuridine phosphorylase | Deoxyuridine + Phosphate ⇌ 2-Deoxy-D-ribose 1-phosphate + Uracil | cytosol | 2.4.2.1, 2.4.2.2, 2.4.2.3, 2.4.2.4 | NP_bin_60_GM001301 | -
PUNP2: Purine-nucleoside phosphorylase (Deoxyadenosine) | Deoxyadenosine + Phosphate ⇌ 2-Deoxy-D-ribose 1-phosphate + Adenine | cytosol | 2.4.2.1 | NP_bin_60_GM001301 | -
PUNP4: Purine-nucleoside phosphorylase (Deoxyguanosine) | Deoxyguanosine + Phosphate ⇌ 2-Deoxy-D-ribose 1-phosphate + Guanine | cytosol | 2.4.2.1, 2.4.2.4 | NP_bin_60_GM001301 | -
GUAD: Guanine deaminase | Guanine + H2O + H+ → Ammonium + Xanthine | cytosol | 3.5.4.3 | NP_bin_60_GM001923 | -
PUNP7: Purine-nucleoside phosphorylase (Xanthosine) | Phosphate + Xanthosine ⇌ Alpha-D-Ribose 1-phosphate + Xanthine | cytosol | 2.4.2.-, 2.4.2.1 | NP_bin_60_GM001301 | -
PUNP1: Purine-nucleoside phosphorylase (Adenosine) | Adenosine + Phosphate ⇌ Adenine + Alpha-D-Ribose 1-phosphate | cytosol | 2.4.2.1 | NP_bin_60_GM001301 | -
PUNP3: Purine-nucleoside phosphorylase (Guanosine) | Guanosine + Phosphate ⇌ Guanine + Alpha-D-Ribose 1-phosphate | cytosol | 2.4.2.1, 2.4.2.15 | NP_bin_60_GM001301 | -
GUAPRT: Guanine phosphoribosyltransferase | Guanine + 5-Phospho-alpha-D-ribose 1-diphosphate → GMP + Diphosphate | cytosol | 2.4.2.22, 2.4.2.7, 2.4.2.8 | NP_bin_60_GM001295 | -
GK1: Guanylate kinase (GMP:ATP) | ATP + GMP ⇌ ADP + GDP | cytosol | 2.7.4.8 | NP_bin_60_GM000782 | -
NTD9: 5'-nucleotidase (GMP) | GMP + H2O → Guanosine + Phosphate | cytosol | 3.1.3.5 | NP_bin_60_GM001090 | -
XPPT: Xanthine phosphoribosyltransferase | 5-Phospho-alpha-D-ribose 1-diphosphate + Xanthine → Diphosphate + Xanthosine 5'-phosphate | cytosol | 2.4.2.22, 2.4.2.8 | NP_bin_60_GM001295 | -
NTD10: 5'-nucleotidase (XMP) | H2O + Xanthosine 5'-phosphate → Phosphate + Xanthosine | cytosol | 3.1.3.5 | NP_bin_60_GM001090 | -
AP4AS: Ap4A synthetase | 2 ATP + H+ → P1,P4-Bis(5'-adenosyl) tetraphosphate + Diphosphate | cytosol | 2.7.7 | NP_bin_60_GM000485 | -
AP4AH: Ap4A hydrolase | P1,P4-Bis(5'-adenosyl) tetraphosphate + H2O → 2 ADP + 2 H+ | cytosol | 3.6.1.41 | - | -
ATPHs: ATP amine hydrolysis (spontaneous) | ATP + H2O + H+ → ITP + Ammonium | cytosol | 3.5.4.17, 3.5.4.18 | none (spontaneous) | -
ADK4: Adentylate kinase (ITP) | AMP + ITP ⇌ ADP + IDP | cytosol | - | NP_bin_60_GM000217 | -
NTP10: Nucleoside-triphosphatase (ITP) | H2O + ITP → H+ + IDP + Phosphate | cytosol | 3.6.1.5 | NP_bin_60_GM001984 | -
NTPP9: Nucleoside triphosphate pyrophosphorylase (itp) | H2O + ITP → H+ + IMP + Diphosphate | cytosol | 3.6.1.-, 3.6.1.8, 3.6.1.9 | NP_bin_60_GM002014 | -
CSND: Cytosine deaminase | Cytosine + H2O + H+ → Ammonium + Uracil | cytosol | 3.5.4.1 | NP_bin_60_GM001876 | -
GTPHs: GTP amine hydrolysis (spontaneous) | GTP + H2O + H+ → Ammonium + XTP | cytosol | - | none (spontaneous) | -
NTPP11: Nucleoside triphosphate pyrophosphorylase (xtp) | H2O + XTP → H+ + Diphosphate + Xanthosine 5'-phosphate | cytosol | 3.6.1.-, 3.6.1.66 | NP_bin_60_GM001861 | -
NDPK1: Nucleoside-diphosphate kinase (ATP:GDP) | ATP + GDP ⇌ ADP + GTP | cytosol | 2.7.4.6 | NP_bin_60_GM000540 | -
NDPK2: Nucleoside-diphosphate kinase (ATP:UDP) | ATP + UDP ⇌ ADP + UTP | cytosol | 2.7.4.6 | NP_bin_60_GM000540 | -
NTPP8: Nucleoside triphosphate pyrophosphorylase (utp) | H2O + UTP → H+ + Diphosphate + UMP | cytosol | 3.6.1.8, 3.6.1.9 | NP_bin_60_GM000733 or NP_bin_60_GM002014 | -
NTD2: 5'-nucleotidase (UMP) | H2O + UMP → Phosphate + Uridine | cytosol | 3.1.3.5 | NP_bin_60_GM001090 | -
UMPK: UMP kinase | ATP + UMP ⇌ ADP + UDP | cytosol | 2.7.4.14, 2.7.4.22, 2.7.4.4 | NP_bin_60_GM000165 | -
RNTR4c: Ribonucleoside-triphosphate reductase (UTP) (flavodoxin) | Flavodoxin (reduced) - obsolete + UTP → DUTP + Flavodoxin (oxidized) - obsolete + H2O | cytosol | - | NP_bin_60_GM000339 | -
DUTPDP: DUTP diphosphatase | DUTP + H2O → DUMP + H+ + Diphosphate | cytosol | 3.6.1.-, 3.6.1.23, 3.6.1.9 | NP_bin_60_GM001743 or NP_bin_60_GM002014 | -
NTD1: 5'-nucleotidase (dUMP) | DUMP + H2O → Deoxyuridine + Phosphate | cytosol | 3.1.3.5, 3.1.3.89 | NP_bin_60_GM001090 | -
DURIK1: Deoxyuridine kinase (ATP:Deoxyuridine) | ATP + Deoxyuridine → ADP + DUMP + H+ | cytosol | 2.7.1.145, 2.7.1.21 | NP_bin_60_GM000521 | -
TMDS: Thymidylate synthase | DUMP + 5,10-Methylenetetrahydrofolate → 7,8-Dihydrofolate + DTMP | cytosol | 2.1.1.45 | NP_bin_60_GM001008 | -
DTMPK: DTMP kinase | ATP + DTMP ⇌ ADP + DTDP | cytosol | 2.7.4.12, 2.7.4.13, 2.7.4.9 | NP_bin_60_GM001881 | -
NDPK4: Nucleoside-diphosphate kinase (ATP:dTDP) | ATP + DTDP ⇌ ADP + DTTP | cytosol | 2.7.4.6 | NP_bin_60_GM000540 | -
NTPP7: Nucleoside triphosphate pyrophosphorylase (dttp) | DTTP + H2O → DTMP + H+ + Diphosphate | cytosol | 3.6.1.19, 3.6.1.9 | NP_bin_60_GM000733 or NP_bin_60_GM002014 | -
NTD5: 5'-nucleotidase (dTMP) | DTMP + H2O → Phosphate + Thymidine | cytosol | 3.1.3.35, 3.1.3.5, 3.1.3.89 | NP_bin_60_GM001090 | -
TMDK1: Thymidine kinase (ATP:thymidine) | ATP + Thymidine → ADP + DTMP + H+ | cytosol | 2.7.1.145, 2.7.1.21 | NP_bin_60_GM000521 | -
URIDK2r: Uridylate kinase (dUMP) | ATP + DUMP ⇌ ADP + DUDP | cytosol | 2.7.4.13, 2.7.4.4, 2.7.4.9 | NP_bin_60_GM000165 | -
NDPK6: Nucleoside-diphosphate kinase (ATP:dUDP) | ATP + DUDP ⇌ ADP + DUTP | cytosol | 2.7.4.6 | NP_bin_60_GM000540 | -
NNATr: Nicotinate-nucleotide adenylyltransferase | ATP + H+ + Nicotinate D-ribonucleotide ⇌ Deamino-NAD+ + Diphosphate | cytosol | 2.7.7.1, 2.7.7.18 | - | -
NTD4: 5'-nucleotidase (CMP) | CMP + H2O → Cytidine + Phosphate | cytosol | 3.1.3.5, 3.1.3.91 | NP_bin_60_GM001090 | -
NTD7: 5'-nucleotidase (AMP) | AMP + H2O → Adenosine + Phosphate | cytosol | 3.1.3.5 | NP_bin_60_GM001090 | -
ADA: Adenosine deaminase | Adenosine + H2O + H+ → Inosine + Ammonium | cytosol | 3.5.4.4 | NP_bin_60_GM001876 | -
ADNK1: Adenosine kinase | Adenosine + ATP → ADP + AMP + H+ | cytosol | 2.7.1.20, 2.7.1.74 | NP_bin_60_GM000186 or NP_bin_60_GM000217 | -
NTP3: Nucleoside-triphosphatase (GTP) | GTP + H2O → GDP + H+ + Phosphate | cytosol | 3.6.1.15, 3.6.1.5, 3.6.5.1, 3.6.5.2, 3.6.5.3, 3.6.5.4, 3.6.5.5, 3.6.5.6 | NP_bin_60_GM000460 or NP_bin_60_GM000787 or NP_bin_60_GM000970 or NP_bin_60_GM001984 or (NP_bin_60_GM000129 and NP_bin_60_GM000171 and NP_bin_60_GM001514) | -
NTPP2: Nucleoside triphosphate pyrophosphorylase (gtp) | GTP + H2O → GMP + H+ + Diphosphate | cytosol | 3.6.1.-, 3.6.1.8, 3.6.1.9 | NP_bin_60_GM002014 | -
NTPP6: Nucleoside triphosphate pyrophosphorylase (atp) | ATP + H2O → AMP + H+ + Diphosphate | cytosol | 3.6.1.8, 3.6.1.9 | NP_bin_60_GM002014 | -
RNDR1: Ribonucleoside-diphosphate reductase (ADP) | ADP + Reduced thioredoxin → DADP + H2O + Oxidized thioredoxin | cytosol | 1.17.4.1 | NP_bin_60_GM000290 or NP_bin_60_GM001938 | -
DADK: Deoxyadenylate kinase | ATP + DAMP ⇌ ADP + DADP | cytosol | 2.7.4.11, 2.7.4.13, 2.7.4.3 | NP_bin_60_GM000217 | -
NDPK8: Nucleoside-diphosphate kinase (ATP:dADP) | ATP + DADP ⇌ ADP + DATP | cytosol | 2.7.4.6 | NP_bin_60_GM000540 | -
DATPHs: DATP amine hydrolysis (spontaneous) | DATP + H2O + H+ → DITP(4-) + Ammonium | cytosol | - | none (spontaneous) | -
NTPP10: Nucleoside triphosphate pyrophosphorylase (ditp) | DITP(4-) + H2O → DIMP C10H12N4O7P + H+ + Diphosphate | cytosol | 3.6.1.-, 3.6.1.66 | NP_bin_60_GM001861 or NP_bin_60_GM002014 | -
NTD12: 5'-nucleotidase (dIMP) | DIMP C10H12N4O7P + H2O → Deoxyinosine + Phosphate | cytosol | - | - | -
NTPP5: Nucleoside triphosphate pyrophosphorylase (datp) | DATP + H2O → DAMP + H+ + Diphosphate | cytosol | 3.6.1.19, 3.6.1.9 | NP_bin_60_GM002014 | -
NTD6: 5'-nucleotidase (dAMP) | DAMP + H2O → Deoxyadenosine + Phosphate | cytosol | 3.1.3.5, 3.1.3.89 | NP_bin_60_GM001090 | -
DADA: Deoxyadenosine deaminase | Deoxyadenosine + H2O + H+ → Deoxyinosine + Ammonium | cytosol | 3.5.4.4 | NP_bin_60_GM001876 | -
RNDR2: Ribonucleoside-diphosphate reductase (GDP) | GDP + Reduced thioredoxin → DGDP + H2O + Oxidized thioredoxin | cytosol | 1.17.4.1 | NP_bin_60_GM000290 or NP_bin_60_GM001938 | -
DGK1: Deoxyguanylate kinase (dGMP:ATP) | ATP + DGMP ⇌ ADP + DGDP | cytosol | 2.7.4.12, 2.7.4.13, 2.7.4.8 | NP_bin_60_GM000782 | -
NDPK5: Nucleoside-diphosphate kinase (ATP:dGDP) | ATP + DGDP ⇌ ADP + DGTP | cytosol | 2.7.4.6 | NP_bin_60_GM000540 | -
NTPP1: Nucleoside triphosphate pyrophosphorylase (dgtp) | DGTP + H2O → DGMP + H+ + Diphosphate | cytosol | 3.6.1.-, 3.6.1.19, 3.6.1.9 | NP_bin_60_GM002014 | -
NTD8: 5'-nucleotidase (dGMP) | DGMP + H2O → Deoxyguanosine + Phosphate | cytosol | 3.1.3.5, 3.1.3.89 | NP_bin_60_GM001090 | -
RNDR4: Ribonucleoside-diphosphate reductase (UDP) | Reduced thioredoxin + UDP → DUDP + H2O + Oxidized thioredoxin | cytosol | 1.17.4.1 | NP_bin_60_GM000290 or NP_bin_60_GM001938 | -
RNTR1c: Ribonucleoside-triphosphate reductase (ATP) (flavodoxin) | ATP + Flavodoxin (reduced) - obsolete → DATP + Flavodoxin (oxidized) - obsolete + H2O | cytosol | - | NP_bin_60_GM000339 | -
RNTR2c: Ribonucleoside-triphosphate reductase (GTP) (flavodoxin) | Flavodoxin (reduced) - obsolete + GTP → DGTP + Flavodoxin (oxidized) - obsolete + H2O | cytosol | - | NP_bin_60_GM000339 | -
NDPK3: Nucleoside-diphosphate kinase (ATP:CDP) | ATP + CDP ⇌ ADP + CTP | cytosol | 2.7.4.6 | NP_bin_60_GM000540 | -
NTP5: Nucleoside-triphosphatase (CTP) | CTP + H2O → CDP + H+ + Phosphate | cytosol | 3.6.1.15, 3.6.1.5 | NP_bin_60_GM001861 or NP_bin_60_GM001984 | -
RNDR3: Ribonucleoside-diphosphate reductase (CDP) | CDP + Reduced thioredoxin → DCDP + H2O + Oxidized thioredoxin | cytosol | 1.17.4.1 | NP_bin_60_GM000290 or NP_bin_60_GM001938 | -
NDPK7: Nucleoside-diphosphate kinase (ATP:dCDP) | ATP + DCDP ⇌ ADP + DCTP | cytosol | 2.7.4.6 | NP_bin_60_GM000540 | -
NTPP3: Nucleoside triphosphate pyrophosphorylase (dctp) | DCTP + H2O → DCMP + H+ + Diphosphate | cytosol | 3.6.1.12, 3.6.1.65, 3.6.1.9 | NP_bin_60_GM002014 | -
NTD3: 5'-nucleotidase (dCMP) | DCMP + H2O → Deoxycytidine + Phosphate | cytosol | 3.1.3.5, 3.1.3.89 | NP_bin_60_GM001090 | -
NTPP4: Nucleoside triphosphate pyrophosphorylase (ctp) | CTP + H2O → CMP + H+ + Diphosphate | cytosol | 3.6.1.65, 3.6.1.8, 3.6.1.9 | NP_bin_60_GM002014 | -
RNTR3c: Ribonucleoside-triphosphate reductase (CTP) (flavodoxin) | CTP + Flavodoxin (reduced) - obsolete → DCTP + Flavodoxin (oxidized) - obsolete + H2O | cytosol | - | NP_bin_60_GM000339 | -